# Biosynthesis of amino acids - Schaalia sp. 19OD2882
KEGG pathway sacq01230
Organism: Schaalia sp. 19OD2882
The steps and any description are KEGG's general ones. This genome's genes are matched to them by orthology.
Only part of this genome's gene assignments is listed here.
Class: Pathway map

This map presents a modular architecture of the biosynthesis pathways of twenty amino acids, which may be viewed as consisting of the core part and its extensions. The core part is the KEGG module for conversion of three-carbon compounds from glyceraldehyde-3P to pyruvate, together with the pathways around serine and glycine. This KEGG module is the most conserved one in the KEGG MODULE database and is found in almost all the completely sequenced genomes. The extensions are the pathways containing the reaction modules RM001, RM033, RM032, and RM002 for biosynthesis of branched-chain amino acids (left) and basic amino acids (bottom), and the pathways for biosynthesis of histidine and aromatic amino acids (top right). It is interesting to note that the so-called essential amino acids that cannot be synthesized in human and other organisms generally appear in these extensions. Furthermore, the bottom extension of basic amino acids appears to be most divergent containing multiple pathways for lysine biosynthesis and multiple gene sets for arginine biosynthesis.

Reactions
2,3,4,5-Tetrahydrodipicolinate => N-Succinyl-2-L-amino-6-oxoheptanedioate. Succinyl-CoA + 2,3,4,5-Tetrahydrodipicolinate + H2O <=> CoA + N-Succinyl-2-L-amino-6-oxoheptanedioate (R04365, EC 2.3.1.117). Catalysed by 2,3,4,5-tetrahydropyridine-2,6-dicarboxylate N-succinyltransferase: dapD (I6B53_03900).
Phosphoenolpyruvate => Pyruvate. ATP + Pyruvate <=> ADP + Phosphoenolpyruvate (R00200, EC 2.7.1.40). Catalysed by pyruvate kinase: pyk (I6B53_05410).
L-Threonine => 2-Oxobutanoate. L-Threonine <=> 2-Oxobutanoate + Ammonia (R00996, EC 4.3.1.19). Catalysed by threonine dehydratase: ilvA (I6B53_04855).
L-Serine => Pyruvate. L-Serine <=> Pyruvate + Ammonia (R00220, EC 4.3.1.19). Catalysed by threonine dehydratase: ilvA.
